Zeatin biosynthesis in Yersinia pestis (strain Pestoides F)
Subsystem of Path2Models BMID000000141510, a genome-scale metabolic model of Yersinia pestis (strain Pestoides F). It holds 1 reaction and 1 gene.
The model assigns no subsystems; reactions are grouped by the KEGG pathway of their KEGG reaction, so a group may be only a fragment of its pathway. Arrows are two-way because the pipeline did not curate directions.

1. delta2-isopentenyl-diphosphate:tRNA isopentenyltransferase (MNXR59223_i), EC 2.5.1.75, 2.5.1.8
   Dimethylallyl diphosphate + polynucleotide <=> diphosphate(3-) + tRNA containing 6-isopentenyladenosine  (intracellular)
   Genes: YPDSF_3602
   KEGG R01122